Cardiolipin Biosynthesis CL(18:2(9Z,12Z)/20:3(11Z,14Z,17Z)/20:5(5Z,8Z,11Z,14Z,17Z)/20:4(5Z,8Z,11Z,14Z)) (SMP0248172, PW249935)

Organism: Homo sapiens
Category: Metabolite Pathway / Metabolic

Reactions among these elements
1. Dihydroxyacetone phosphate + NADH => Glycerol 3-phosphate + NAD; enzyme: Glycerol-3-phosphate dehydrogenase [NAD(+)], cytoplasmic (GPD1)
2. Linoleoyl-CoA + Glycerol 3-phosphate => Coenzyme A + LysoPA(18:2(9Z,12Z)/0:0); enzyme: Glycerol-3-phosphate acyltransferase (GPAM), glycerol-3-phosphate acyltransferase

Proteins
Glycerol-3-phosphate dehydrogenase [NAD(+)], cytoplasmic (GPD1, P21695); 1-Acyl-sn-glycerol-3-phosphate acyltransferase epsilon (AGPAT5, Q9NUQ2); Phosphatidate cytidylyltransferase 2 (CDS2, O95674); CDP-diacylglycerol--glycerol-3-phosphate 3-phosphatidyltransferase, mitochondrial (PGS1, Q32NB8); Phosphatidylglycerophosphatase and protein-tyrosine phosphatase 1 (PTPMT1, Q8WUK0); Cardiolipin synthase (CRLS1, Q9UJA2); Glycerol-3-phosphate acyltransferase

Genes in the diagram
GPAM

Metabolites
Coenzyme A; Cytidine monophosphate; Cytidine triphosphate; Dihydroxyacetone phosphate; Eicosatrienoyl-CoA; Glycerol 3-phosphate; Hydrogen Ion; Linoleoyl-CoA; LysoPA(18:2(9Z,12Z)/0:0); NAD; NADH; PG(16:0/16:0); Phosphate; Pyrophosphate; Water

Description
Cardiolipin (CL) is an important component of the inner mitochondrial membrane where it constitutes about 20% of the total lipid composition. It is essential for the optimal function of numerous enzymes that are involved in mitochondrial energy metabolism (Wikipedia). Cardiolipin biosynthesis occurs mainly in the mitochondria, but there also exists an alternative synthesis route for CDP-diacylglycerol that takes place in the endoplasmic reticulum. This second route may supplement this pathway. All membrane-localized enzymes are coloured dark green in the image. First, dihydroxyacetone phosphate (or glycerone phosphate) from glycolysis is used by the cytosolic enzyme glycerol-3-phosphate dehydrogenase [NAD(+)] to synthesize sn-glycerol 3-phosphate. Second, the mitochondrial outer membrane enzyme glycerol-3-phosphate acyltransferase esterifies an acyl-group to the sn-1 position of sn-glycerol 3-phosphate to form 1-acyl-sn-glycerol 3-phosphate (lysophosphatidic acid or LPA). Third, the enzyme 1-acyl-sn-glycerol-3-phosphate acyltransferase converts LPA into phosphatidic acid (PA or 1,2-diacyl-sn-glycerol 3-phosphate) by esterifying an acyl-group to the sn-2 position of the glycerol backbone. PA is then transferred to the inner mitochondrial membrane to continue cardiolipin synthesis. Fourth, magnesium-dependent phosphatidate cytidylyltransferase catalyzes the conversion of PA into CDP-diacylglycerol. Fifth, CDP-diacylglycerol--glycerol-3-phosphate 3-phosphatidyltransferase synthesizes phosphatidylglycerophosphate (PGP). Sixth, phosphatidylglycerophosphatase and protein-tyrosine phosphatase dephosphorylates PGP to form phosphatidylglycerol (PG). Last, cardiolipin synthase catalyzes the synthesis of cardiolipin by transferring a phosphatidyl group from a second CDP-diacylglycerol to PG. It requires a divalent metal cation cofactor.

References
PMID 16678169, PMID 21173190, PMID 22409430, PMID 16460752, PMID 24549054, PMID 7772607, PMID 14702039, PMID 17974005